AGORA2 Bradyrhizobium yuanmingense CCBAU 05623: Glycerophospholipid metabolism
Organism: Bradyrhizobium yuanmingense CCBAU 05623
120 reactions and 21 genes.

- 14-methyl-hexa-decanoyl-ACP + CoA <=> acyl carrier protein + fa12coa,Anteiso-C17:0 CoA Anteisoheptadecanoyl-CoA in the cytosol. 14-methyl-hexa-decanoyl-ACP[acyl-carrier-protein] transferase (EC 2.3.1.180), encoded by IC58_RS01505.
- 2-methylbutanoyl-CoA(4-) + acyl carrier protein <=> 2-methylbutanoyl-ACP,2-methylbutyryl-ACP + CoA in the cytosol. 2-methylbutanoyl-CoA[acyl-carrier-protein] transferase (EC 2.3.1.180), encoded by IC58_RS01505.
- 12-methyl-tetra-decanoyl-ACP + CoA <=> acyl carrier protein + fa4coa,Anteiso-C15:0 CoA Anteisopentadecanoyl-CoA in the cytosol. 12-methyl-tetra-decanoyl-ACP[acyl-carrier-protein] transferase (EC 2.3.1.180), encoded by IC58_RS01505.
- acyl carrier protein + isobutyryl-CoA(4-) <=> 2-methylpropionyl-ACP,isobutyryl-ACP + CoA in the cytosol. 2-methylpropionyl-CoA[acyl-carrier-protein] transferase (EC 2.3.1.180), encoded by IC58_RS01505.
- 14-methyl-pentadecanoyl-ACP + CoA <=> acyl carrier protein + fa6coa,Iso-C16:0 CoA Isohexadecanoyl-CoA in the cytosol. 14-methyl-pentadecanoyl-ACP[acyl-carrier-protein] transferase (EC 2.3.1.180), encoded by IC58_RS01505.
- 15-methyl-hexa-decanoyl-ACP + CoA <=> acyl carrier protein + fa11coa, Iso-C17:0 CoA Isoheptadecanoyl-CoA in the cytosol. 15-methyl-hexa-decanoyl-ACP[acyl-carrier-protein] transferase (EC 2.3.1.180), encoded by IC58_RS01505.
- 13-methyl-tetra-decanoyl-ACP + CoA <=> acyl carrier protein + fa3coa,Iso-C15:0 CoA Isopentadecanoyl-CoA in the cytosol. 13-methyl-tetra-decanoyl-ACP[acyl-carrier-protein] transferase (EC 2.3.1.180), encoded by IC58_RS01505.
- 12-methyl-tridecanoyl-ACP + CoA <=> acyl carrier protein + fa1coa,Iso-C14:0 CoA Isotetradecanoyl-CoA in the cytosol. 12-methyl-tridecanoyl-ACP[acyl-carrier-protein] transferase (EC 2.3.1.180), encoded by IC58_RS01505.
- acyl carrier protein + Isovaleryl-CoA <=> 3-methylbutanoyl-ACP,isovaleryl-ACP + CoA in the cytosol. 3-methylbutanoyl-CoA[acyl-carrier-protein] transferase (EC 2.3.1.180), encoded by IC58_RS01505.
- CoA + Palmitoyl-ACP (n-C16:0ACP) <=> acyl carrier protein + Palmitoyl-CoA (n-C16:0CoA) in the cytosol. hexadecanoyl-ACP[acyl-carrier-protein] transferase (EC 2.3.1.180), encoded by IC58_RS01505.
- CoA + Octadecanoyl-ACP (n-C18:0ACP) <=> acyl carrier protein + Stearoyl-CoA (n-C18:0CoA) in the cytosol. stearyl-ACP[acyl-carrier-protein] transferase (EC 2.3.1.180), encoded by IC58_RS01505.
- CoA + Myristoyl-ACP (n-C14:0ACP) <=> acyl carrier protein + Tetradecanoyl-CoA (n-C14:0CoA) in the cytosol. tetradecanoyl-ACP[acyl-carrier-protein] transferase (EC 2.3.1.180), encoded by IC58_RS01505.
- Glycerol 3-phosphate + H+ + fa1coa,Iso-C14:0 CoA Isotetradecanoyl-CoA => 1-isotetradecanoyl-sn-glycerol 3-phosphate (12-methyl-tridecanoyl, iso-C14) + CoA in the cytosol. isotetradecanoyl-glycerol-3-phosphate O-acyltransferase (EC 2.3.1.15), encoded by IC58_RS15340 and IC58_RS14955.
- Glycerol 3-phosphate + H+ + fa3coa,Iso-C15:0 CoA Isopentadecanoyl-CoA => 1-isopentadecanoyl-sn-glycerol 3-phosphate (13-methyl-tetradecanoyl, iso-C15) + CoA in the cytosol. isopentadecanoyl-glycerol-3-phosphate O-acyltransferase (EC 2.3.1.15), encoded by IC58_RS14955 and IC58_RS15340.
- 1-isoheptadecanoyl-sn-glycerol 3-phosphate (15-methyl-hexadecanoyl, iso-C17) + fa11coa, Iso-C17:0 CoA Isoheptadecanoyl-CoA => CoA + 1,2-diisoheptadecanoyl-sn-glycerol 3-phosphate (15-methyl-hexadecanoyl, iso-C17) in the cytosol. isoheptadecanoyl-1-acylglycerol-3-phosphate O-acyltransferase (EC 2.3.1.51), no gene assigned.
- CTP + H+ + 1,2-diisoheptadecanoyl-sn-glycerol 3-phosphate (15-methyl-hexadecanoyl, iso-C17) => CDP-1,2-diisoheptadecanoylglycerol (15-methyl-hexadecanoyl, iso-C17) + Diphosphate in the cytosol. isoheptadecanoyl-phosphatidate cytidylyltransferase (EC 2.7.7.41), encoded by IC58_RS14175.
- CDP-1,2-diisoheptadecanoylglycerol (15-methyl-hexadecanoyl, iso-C17) + Glycerol 3-phosphate => CMP + H+ + Phosphatidylglycerophosphate (15-methyl-hexadecanoyl, iso-C17) in the cytosol. isoheptadecanoyl-CDPdiacylglycerolsn-glycerol-3-phosphate 3-phosphatidyltransferase (EC 2.7.8.5), encoded by IC58_RS17525 or IC58_RS01310.
- H2O + Phosphatidylglycerophosphate (15-methyl-hexadecanoyl, iso-C17) => Phosphatidylglycerol (15-methyl-hexadecanoyl, iso-C17) + phosphate in the cytosol. isoheptadecanoyl-Phosphatidylglycerophosphate phosphohydrolase (EC 3.1.3.27), encoded by IC58_RS15625.
- 2 Phosphatidylglycerol (15-methyl-hexadecanoyl, iso-C17) <=> cardiolipin (15-methyl-hexadecanoyl, iso-C17) + Glycerol in the cytosol. isoheptadecanoyl-cardiolipin synthase (EC 2.7.8.-), no gene assigned.
- 2 Phosphatidylglycerol (dioctadecanoyl, n-C18:0) <=> cardiolipin (tetraoctadecanoyl, n-C18:0) + Glycerol in the cytosol. stearoyl-cardiolipin synthase (EC 2.7.8.-), no gene assigned.
- 2 Phosphatidylglycerol (14-methyl-hexadecanoyl, anteiso-C17) <=> cardiolipin (14-methyl-hexadecanoyl, anteiso-C17) + Glycerol in the cytosol. anteisoheptadecanoyl-cardiolipin synthase (EC 2.7.8.-), no gene assigned.
- ATP + Glycerol => ADP + Glycerol 3-phosphate + H+ in the cytosol. Glycerol Kinase (EC 2.7.1.30), encoded by IC58_RS08395.
- Dodecanoyl-ACP (n-C12:0ACP) + Glycerol 3-phosphate => 1-acyl-sn-glycerol 3-phosphate(2-) + acyl carrier protein in the cytosol. glycerol-3-phosphate acyltransferase (C12:0) (EC 2.3.1.15), encoded by IC58_RS14955 and IC58_RS15340.
- Glycerol 3-phosphate + Myristoyl-ACP (n-C14:0ACP) => 1-tetradecanoyl-sn-glycerol 3-phosphate + acyl carrier protein in the cytosol. glycerol-3-phosphate acyltransferase (C14:0) (EC 2.3.1.15), encoded by IC58_RS15340 and IC58_RS14955.
- Glycerol 3-phosphate + cis-tetradec-7-enoyl-[acyl-carrier protein] (n-C14:1) => 1-tetradec-7-enoyl-sn-glycerol 3-phosphate + acyl carrier protein in the cytosol. glycerol-3-phosphate acyltransferase (C14:1) (EC 2.3.1.15), encoded by IC58_RS14955 and IC58_RS15340.
- Glycerol 3-phosphate + Palmitoyl-ACP (n-C16:0ACP) => 1-hexadecanoyl-sn-glycerol 3-phosphate + acyl carrier protein in the cytosol. glycerol-3-phosphate acyltransferase (C16:0) (EC 2.3.1.15), encoded by IC58_RS14955 and IC58_RS15340.
- Glycerol 3-phosphate + cis-hexadec-9-enoyl-[acyl-carrier protein] (n-C16:1) => 1-hexadec-9-enoyl-sn-glycerol 3-phosphate + acyl carrier protein in the cytosol. glycerol-3-phosphate acyltransferase (C16:1) (EC 2.3.1.15), encoded by IC58_RS15340 and IC58_RS14955.
- Glycerol 3-phosphate + Octadecanoyl-ACP (n-C18:0ACP) => 1-octadecanoyl-sn-glycerol 3-phosphate + acyl carrier protein in the cytosol. glycerol-3-phosphate acyltransferase (C18:0) (EC 2.3.1.15), encoded by IC58_RS15340 and IC58_RS14955.
- 1-octadecanoyl-sn-glycerol 3-phosphate + Octadecanoyl-ACP (n-C18:0ACP) => acyl carrier protein + 1,2-dioctadecanoyl-sn-glycerol 3-phosphate in the cytosol. 1-octadecanoyl-sn-glycerol 3-phosphate O-acyltransferase (n-C18:0) (EC 2.3.1.51), no gene assigned.
- CTP + H+ + 1,2-dioctadecanoyl-sn-glycerol 3-phosphate => CDP-1,2-dioctadecanoylglycerol + Diphosphate in the cytosol. CDP-diacylglycerol synthetase (n-C18:0) (EC 2.7.7.41), encoded by IC58_RS14175.
- CDP-1,2-dioctadecanoylglycerol + Glycerol 3-phosphate => CMP + H+ + Phosphatidylglycerophosphate (dioctadecanoyl, n-C18:0) in the cytosol. Phosphatidylglycerol synthase (n-C18:0) (EC 2.7.8.5), encoded by IC58_RS01310 or IC58_RS17525.
- H2O + Phosphatidylglycerophosphate (dioctadecanoyl, n-C18:0) => Phosphatidylglycerol (dioctadecanoyl, n-C18:0) + phosphate in the cytosol. phosphatidylglycerol phosphate phosphatase (n-C18:0) (EC 3.1.3.27), encoded by IC58_RS15625.
- CDP-1,2-dioctadecanoylglycerol + L-serine => CMP + H+ + phosphatidylserine (dioctadecanoyl, n-C18:0) in the cytosol. Phosphatidylserine syntase (n-C18:0) (EC 2.7.8.8), encoded by IC58_RS02685.
- H+ + phosphatidylserine (dioctadecanoyl, n-C18:0) => CO2 + phosphatidylethanolamine (dioctadecanoyl, n-C18:0) in the cytosol. Phosphatidylserine decarboxylase (n-C18:0) (EC 4.1.1.65), encoded by IC58_RS02690.
- Glycerol 3-phosphate + cis-octadec-11-enoyl-[acyl-carrier protein] (n-C18:1) => 1-octadec-11-enoyl-sn-glycerol 3-phosphate + acyl carrier protein in the cytosol. glycerol-3-phosphate acyltransferase (C18:1) (EC 2.3.1.15), encoded by IC58_RS15340 and IC58_RS14955.
- fa4coa,Anteiso-C15:0 CoA Anteisopentadecanoyl-CoA + Glycerol 3-phosphate + H+ => 1-anteisopentadecanoyl-sn-glycerol 3-phosphate (12-methyl-tetradecanoyl, anteiso-C15) + CoA in the cytosol. anteisopentadecanoyl-glycerol-3-phosphate O-acyltransferase (EC 2.3.1.15), encoded by IC58_RS15340 and IC58_RS14955.
- fa12coa,Anteiso-C17:0 CoA Anteisoheptadecanoyl-CoA + Glycerol 3-phosphate => 1-anteisoheptadecanoyl-sn-glycerol 3-phosphate (14-methyl-hexadecanoyl, anteiso-C17) + CoA in the cytosol. anteisoheptadecanoyl-glycerol-3-phosphate O-acyltransferase (EC 2.3.1.15), encoded by IC58_RS15340 and IC58_RS14955.
- 1-anteisoheptadecanoyl-sn-glycerol 3-phosphate (14-methyl-hexadecanoyl, anteiso-C17) + fa12coa,Anteiso-C17:0 CoA Anteisoheptadecanoyl-CoA => CoA + 1,2-dianteisoheptadecanoyl-sn-glycerol 3-phosphate (14-methyl-hexadecanoyl, anteiso-C17) in the cytosol. anteisoheptadecanoyl-1-acylglycerol-3-phosphate O-acyltransferase (EC 2.3.1.51), no gene assigned.
- CTP + H+ + 1,2-dianteisoheptadecanoyl-sn-glycerol 3-phosphate (14-methyl-hexadecanoyl, anteiso-C17) => CDP-1,2-dianteisoheptadecanoylglycerol (14-methyl-hexadecanoyl, anteiso-C17) + Diphosphate in the cytosol. anteisoheptadecanoyl-phosphatidate cytidylyltransferase (EC 2.7.7.41), encoded by IC58_RS14175.
- CDP-1,2-dianteisoheptadecanoylglycerol (14-methyl-hexadecanoyl, anteiso-C17) + Glycerol 3-phosphate => CMP + H+ + Phosphatidylglycerophosphate (14-methyl-hexadecanoyl, anteiso-C17) in the cytosol. anteisoheptadecanoyl-CDPdiacylglycerolsn-glycerol-3-phosphate 3-phosphatidyltransferase (EC 2.7.8.5), encoded by IC58_RS17525 or IC58_RS01310.
- H2O + Phosphatidylglycerophosphate (14-methyl-hexadecanoyl, anteiso-C17) => Phosphatidylglycerol (14-methyl-hexadecanoyl, anteiso-C17) + phosphate in the cytosol. anteisoheptadecanoyl-Phosphatidylglycerophosphate phosphohydrolase (EC 3.1.3.27), encoded by IC58_RS15625.
- CDP-1,2-dianteisoheptadecanoylglycerol (14-methyl-hexadecanoyl, anteiso-C17) + L-serine => CMP + H+ + Phosphatidylserine (14-methyl-hexadecanoyl, anteiso-C17) in the cytosol. anteisoheptadecanoyl-CDPdiacylglycerol-serine O-phosphatidyltransferase (EC 2.7.8.8), encoded by IC58_RS02685.
- H+ + Phosphatidylserine (14-methyl-hexadecanoyl, anteiso-C17) => CO2 + Phosphatidylethanolamine (14-methyl-hexadecanoyl, anteiso-C17) in the cytosol. anteisoheptadecanoyl-phosphatidylserine decarboxylase (EC 4.1.1.65), encoded by IC58_RS02690.
- Glycerol 3-phosphate + H+ + fa6coa,Iso-C16:0 CoA Isohexadecanoyl-CoA => 1-isohexadecanoyl-sn-glycerol 3-phosphate (14-methyl-pentadecanoyl, iso-C16) + CoA in the cytosol. isohexadecanoyl-glycerol-3-phosphate O-acyltransferase (EC 2.3.1.15), encoded by IC58_RS14955 and IC58_RS15340.
- Glycerol 3-phosphate + fa11coa, Iso-C17:0 CoA Isoheptadecanoyl-CoA => 1-isoheptadecanoyl-sn-glycerol 3-phosphate (15-methyl-hexadecanoyl, iso-C17) + CoA in the cytosol. isoheptadecanoyl-glycerol-3-phosphate O-acyltransferase (EC 2.3.1.15), encoded by IC58_RS14955 and IC58_RS15340.
- Glycerol 3-phosphate + NAD+ <=> Dihydroxyacetone phosphate + H+ + NADH in the cytosol. Glycerol-3-Phosphate Dehydrogenase (NAD) (EC 1.1.1.94), encoded by IC58_RS13915.
- Dihydroxyacetone phosphate + H2O => glycerone + phosphate in the cytosol. Alkaline Phosphatase (EC 3.1.3.1), encoded by IC58_RS34775 or IC58_RS39630 or IC58_RS01995 or IC58_RS13675 or IC58_RS30075.
- Glycerol 3-phosphate + NADP+ => Dihydroxyacetone phosphate + H+ + NADPH in the cytosol. glycerol-3-phosphate dehydrogenase (NADP) (EC 1.1.1.94), encoded by IC58_RS13915.
- Glycerol 3-phosphate + Ubiquinone-8 => Dihydroxyacetone phosphate + Ubiquinol-8 in the cytosol. glycerol-3-phosphate dehydrogenase (ubiquinone-8) (EC 1.1.99.5), encoded by IC58_RS04790.
- Glycerol 3-phosphate + Menaquinone 8 => Dihydroxyacetone phosphate + Menaquinol 8 in the cytosol. glycerol-3-phosphate dehydrogenase (menaquinone-8) (EC 1.1.99.5), encoded by IC58_RS04790.
- 2-Demethylmenaquinone 8 + Glycerol 3-phosphate => 2-Demethylmenaquinol 8 + Dihydroxyacetone phosphate in the cytosol. glycerol-3-phosphate dehydrogenase (demethylmenaquinone-8) (EC 1.1.99.5), encoded by IC58_RS04790.
- FAD + Glycerol 3-phosphate => Dihydroxyacetone phosphate + FADH2 in the cytosol. glycerol 3 phosphate dehydrogenase FAD irreversible, encoded by IC58_RS04790.
- CDP-1,2-didodecanoylglycerol + Glycerol 3-phosphate => CMP + H+ + Phosphatidylglycerophosphate (didodecanoyl, n-C12:0) in the cytosol. Phosphatidylglycerol synthase (n-C12:0) (EC 2.7.8.5), encoded by IC58_RS01310 or IC58_RS17525.
- H2O + Phosphatidylglycerophosphate (didodecanoyl, n-C12:0) => Phosphatidylglycerol (didodecanoyl, n-C12:0) + phosphate in the cytosol. phosphatidylglycerol phosphate phosphatase (n-C14:0) (EC 3.1.3.27), encoded by IC58_RS15625.
- CDP-1,2-ditetradecanoylglycerol + Glycerol 3-phosphate => CMP + H+ + Phosphatidylglycerophosphate (ditetradecanoyl, n-C14:0) in the cytosol. Phosphatidylglycerol synthase (n-C14:0) (EC 2.7.8.5), encoded by IC58_RS17525 or IC58_RS01310.
- H2O + Phosphatidylglycerophosphate (ditetradecanoyl, n-C14:0) => Phosphatidylglycerol (ditetradecanoyl, n-C14:0) + phosphate in the cytosol. phosphatidylglycerol phosphate phosphatase (n-C14:0) (EC 3.1.3.27), encoded by IC58_RS15625.
- CDP-1,2-ditetradec-7-enoylglycerol + Glycerol 3-phosphate => CMP + H+ + Phosphatidylglycerophosphate (ditetradec-7-enoyl, n-C14:1) in the cytosol. Phosphatidylglycerol synthase (n-C14:1) (EC 2.7.8.5), encoded by IC58_RS17525 or IC58_RS01310.
- H2O + Phosphatidylglycerophosphate (ditetradec-7-enoyl, n-C14:1) => Phosphatidylglycerol (ditetradec-7-enoyl, n-C14:1) + phosphate in the cytosol. phosphatidylglycerol phosphate phosphatase (n-C14:1) (EC 3.1.3.27), encoded by IC58_RS15625.
- CDP-1,2-dihexadecanoylglycerol + Glycerol 3-phosphate => CMP + H+ + Phosphatidylglycerophosphate (dihexadecanoyl, n-C16:0) in the cytosol. Phosphatidylglycerol synthase (n-C16:0) (EC 2.7.8.5), encoded by IC58_RS17525 or IC58_RS01310.
- H2O + Phosphatidylglycerophosphate (dihexadecanoyl, n-C16:0) => Phosphatidylglycerol (dihexadecanoyl, n-C16:0) + phosphate in the cytosol. phosphatidylglycerol phosphate phosphatase (n-C16:0) (EC 3.1.3.27), encoded by IC58_RS15625.
- CDP-1,2-dihexadec-9-enoylglycerol + Glycerol 3-phosphate => CMP + H+ + Phosphatidylglycerophosphate (dihexadec-9-enoyl, n-C16:1) in the cytosol. Phosphatidylglycerol synthase (n-C16:1) (EC 2.7.8.5), encoded by IC58_RS17525 or IC58_RS01310.
- H2O + Phosphatidylglycerophosphate (dihexadec-9-enoyl, n-C16:1) => Phosphatidylglycerol (dihexadec-9-enoyl, n-C16:1) + phosphate in the cytosol. phosphatidylglycerol phosphate phosphatase (n-C16:1) (EC 3.1.3.27), encoded by IC58_RS15625.
- CDP-1,2-dioctadec-11-enoylglycerol + Glycerol 3-phosphate => CMP + H+ + Phosphatidylglycerophosphate (dioctadec-11-enoyl, n-C18:1) in the cytosol. Phosphatidylglycerol synthase (n-C18:1) (EC 2.7.8.5), encoded by IC58_RS17525 or IC58_RS01310.
- H2O + Phosphatidylglycerophosphate (dioctadec-11-enoyl, n-C18:1) => Phosphatidylglycerol (dioctadec-11-enoyl, n-C18:1) + phosphate in the cytosol. phosphatidylglycerol phosphate phosphatase (n-C18:1) (EC 3.1.3.27), encoded by IC58_RS15625.
- CDP-1,2-dianteisopentadecanoylglycerol (12-methyl-tetradecanoyl, anteiso-C15) + Glycerol 3-phosphate => CMP + H+ + Phosphatidylglycerophosphate (12-methyl-tetradecanoyl, anteiso-C15) in the cytosol. anteisopentadecanoyl-CDPdiacylglycerolsn-glycerol-3-phosphate 3-phosphatidyltransferase (EC 2.7.8.5), encoded by IC58_RS01310 or IC58_RS17525.
- H2O + Phosphatidylglycerophosphate (12-methyl-tetradecanoyl, anteiso-C15) => Phosphatidylglycerol (12-methyl-tetradecanoyl, anteiso-C15) + phosphate in the cytosol. anteisopentadecanoyl-Phosphatidylglycerophosphate phosphohydrolase (EC 3.1.3.27), encoded by IC58_RS15625.
- CDP-1,2-diisotetradecanoylglycerol (12-methyl-tridecanoyl, iso-C14) + Glycerol 3-phosphate => CMP + H+ + Phosphatidylglycerophosphate (12-methyltridecanoyl, iso-C14) in the cytosol. isotetradecanoyl-CDPdiacylglycerolsn-glycerol-3-phosphate 3-phosphatidyltransferase (EC 2.7.8.5), encoded by IC58_RS01310 or IC58_RS17525.
- H2O + Phosphatidylglycerophosphate (12-methyltridecanoyl, iso-C14) => Phosphatidylglycerol (12-methyltridecanoyl, iso-C14) + phosphate in the cytosol. isotetradecanoyl-Phosphatidylglycerophosphate phosphohydrolase (EC 3.1.3.27), encoded by IC58_RS15625.
- CDP-1,2-diisopentadecanoylglycerol (13-methyl-tetradecanoyl, iso-C15) + Glycerol 3-phosphate => CMP + H+ + Phosphatidylglycerophosphate (13-methyltetradecanoyl, iso-C15) in the cytosol. isopentadecanoyl-CDPdiacylglycerolsn-glycerol-3-phosphate 3-phosphatidyltransferase (EC 2.7.8.5), encoded by IC58_RS17525 or IC58_RS01310.
- H2O + Phosphatidylglycerophosphate (13-methyltetradecanoyl, iso-C15) => Phosphatidylglycerol (13-methyltetradecanoyl, iso-C15) + phosphate in the cytosol. isopentadecanoyl-Phosphatidylglycerophosphate phosphohydrolase (EC 3.1.3.27), encoded by IC58_RS15625.
- CDP-1,2-diisohexadecanoylglycerol (14-methyl-pentadecanoyl, iso-C16) + Glycerol 3-phosphate => CMP + H+ + Phosphatidylglycerophosphate (14-methylpentadecanoyl, iso-C16) in the cytosol. isohexadecanoyl-CDPdiacylglycerolsn-glycerol-3-phosphate 3-phosphatidyltransferase (EC 2.7.8.5), encoded by IC58_RS17525 or IC58_RS01310.
- H2O + Phosphatidylglycerophosphate (14-methylpentadecanoyl, iso-C16) => Phosphatidylglycerol (14-methylpentadecanoyl, iso-C16) + phosphate in the cytosol. isohexadecanoyl-Phosphatidylglycerophosphate phosphohydrolase (EC 3.1.3.27), encoded by IC58_RS15625.
- CDP-1,2-diisoheptadecanoylglycerol (15-methyl-hexadecanoyl, iso-C17) + L-serine => CMP + H+ + Phosphatidylserine (15-methyl-hexadecanoyl, iso-C17) in the cytosol. isoheptadecanoyl-CDPdiacylglycerol-serine O-phosphatidyltransferase (EC 2.7.8.8), encoded by IC58_RS02685.
- H+ + Phosphatidylserine (15-methyl-hexadecanoyl, iso-C17) => CO2 + Phosphatidylethanolamine (15-methyl-hexadecanoyl, iso-C17) in the cytosol. isoheptadecanoyl-phosphatidylserine decarboxylase (EC 4.1.1.65), encoded by IC58_RS02690.
- 1,2-Diacyl-sn-glycerol (didodecanoyl, n-C12:0) + ATP => ADP + H+ + 1,2-didodecanoyl-sn-glycerol 3-phosphate in the cytosol. diacylglycerol kinase (n-C12:0) (EC 2.7.1.107), encoded by IC58_RS02770.
- CTP + H+ + 1,2-didodecanoyl-sn-glycerol 3-phosphate => CDP-1,2-didodecanoylglycerol + Diphosphate in the cytosol. CDP-diacylglycerol synthetase (n-C12:0) (EC 2.7.7.41), encoded by IC58_RS14175.
- CDP-1,2-didodecanoylglycerol + L-serine => CMP + H+ + phosphatidylserine (didodecanoyl, n-C12:0) in the cytosol. Phosphatidylserine syntase (n-C12:0) (EC 2.7.8.8), encoded by IC58_RS02685.
- H+ + phosphatidylserine (didodecanoyl, n-C12:0) => CO2 + phosphatidylethanolamine (didodecanoyl, n-C12:0) in the cytosol. Phosphatidylserine decarboxylase (n-C12:0) (EC 4.1.1.65), encoded by IC58_RS02690.
- 1,2-Diacyl-sn-glycerol (ditetradecanoyl, n-C14:0) + ATP => ADP + H+ + 1,2-ditetradecanoyl-sn-glycerol 3-phosphate in the cytosol. diacylglycerol kinase (n-C14:0) (EC 2.7.1.107), encoded by IC58_RS02770.
- CTP + H+ + 1,2-ditetradecanoyl-sn-glycerol 3-phosphate => CDP-1,2-ditetradecanoylglycerol + Diphosphate in the cytosol. CDP-diacylglycerol synthetase (n-C14:0) (EC 2.7.7.41), encoded by IC58_RS14175.
- CDP-1,2-ditetradecanoylglycerol + L-serine => CMP + H+ + phosphatidylserine (ditetradecanoyl, n-C14:0) in the cytosol. Phosphatidylserine syntase (n-C14:0) (EC 2.7.8.8), encoded by IC58_RS02685.
- H+ + phosphatidylserine (ditetradecanoyl, n-C14:0) => CO2 + phosphatidylethanolamine (ditetradecanoyl, n-C14:0) in the cytosol. Phosphatidylserine decarboxylase (n-C14:0) (EC 4.1.1.65), encoded by IC58_RS02690.
- 1,2-Diacyl-sn-glycerol (ditetradec-7-enoyl, n-C14:1) + ATP => ADP + H+ + 1,2-ditetradec-7-enoyl-sn-glycerol 3-phosphate in the cytosol. diacylglycerol kinase (n-C14:1) (EC 2.7.1.107), encoded by IC58_RS02770.
- CTP + H+ + 1,2-ditetradec-7-enoyl-sn-glycerol 3-phosphate => CDP-1,2-ditetradec-7-enoylglycerol + Diphosphate in the cytosol. CDP-diacylglycerol synthetase (n-C14:1) (EC 2.7.7.41), encoded by IC58_RS14175.
- CDP-1,2-ditetradec-7-enoylglycerol + L-serine => CMP + H+ + phosphatidylserine (ditetradec-7-enoyl, n-C14:1) in the cytosol. Phosphatidylserine syntase (n-C14:1) (EC 2.7.8.8), encoded by IC58_RS02685.
- H+ + phosphatidylserine (ditetradec-7-enoyl, n-C14:1) => CO2 + phosphatidylethanolamine (ditetradec-7-enoyl, n-C14:1) in the cytosol. Phosphatidylserine decarboxylase (n-C14:1) (EC 4.1.1.65), encoded by IC58_RS02690.
- 1,2-Diacyl-sn-glycerol (dihexadecanoyl, n-C16:0) + ATP => ADP + H+ + 1,2-dihexadecanoyl-sn-glycerol 3-phosphate in the cytosol. diacylglycerol kinase (n-C16:0) (EC 2.7.1.107), encoded by IC58_RS02770.
- CTP + H+ + 1,2-dihexadecanoyl-sn-glycerol 3-phosphate => CDP-1,2-dihexadecanoylglycerol + Diphosphate in the cytosol. CDP-diacylglycerol synthetase (n-C16:0) (EC 2.7.7.41), encoded by IC58_RS14175.
- CDP-1,2-dihexadecanoylglycerol + L-serine => CMP + H+ + phosphatidylserine (dihexadecanoyl, n-C16:0) in the cytosol. Phosphatidylserine syntase (n-C16:0) (EC 2.7.8.8), encoded by IC58_RS02685.
- H+ + phosphatidylserine (dihexadecanoyl, n-C16:0) => CO2 + phosphatidylethanolamine (dihexadecanoyl, n-C16:0) in the cytosol. Phosphatidylserine decarboxylase (n-C16:0) (EC 4.1.1.65), encoded by IC58_RS02690.
- 1,2-Diacyl-sn-glycerol (dihexadec-9-enoyl, n-C16:1) + ATP => ADP + H+ + 1,2-dihexadec-9-enoyl-sn-glycerol 3-phosphate in the cytosol. diacylglycerol kinase (n-C16:1) (EC 2.7.1.107), encoded by IC58_RS02770.
- CTP + H+ + 1,2-dihexadec-9-enoyl-sn-glycerol 3-phosphate => CDP-1,2-dihexadec-9-enoylglycerol + Diphosphate in the cytosol. CDP-diacylglycerol synthetase (n-C16:1) (EC 2.7.7.41), encoded by IC58_RS14175.
- CDP-1,2-dihexadec-9-enoylglycerol + L-serine => CMP + H+ + phosphatidylserine (dihexadec-9-enoyl, n-C16:1) in the cytosol. Phosphatidylserine syntase (n-C16:1) (EC 2.7.8.8), encoded by IC58_RS02685.
- H+ + phosphatidylserine (dihexadec-9-enoyl, n-C16:1) => CO2 + phosphatidylethanolamine (dihexadec-9enoyl, n-C16:1) in the cytosol. Phosphatidylserine decarboxylase (n-C16:1) (EC 4.1.1.65), encoded by IC58_RS02690.
- 1,2-Diacyl-sn-glycerol (dioctadecanoyl, n-C18:0) + ATP => ADP + H+ + 1,2-dioctadecanoyl-sn-glycerol 3-phosphate in the cytosol. diacylglycerol kinase (n-C18:0) (EC 2.7.1.107), encoded by IC58_RS02770.
- 1,2-Diacyl-sn-glycerol (dioctadec-11-enoyl, n-C18:1) + ATP => ADP + H+ + 1,2-dioctadec-11-enoyl-sn-glycerol 3-phosphate in the cytosol. diacylglycerol kinase (n-C18:1) (EC 2.7.1.107), encoded by IC58_RS02770.
- CTP + H+ + 1,2-dioctadec-11-enoyl-sn-glycerol 3-phosphate => CDP-1,2-dioctadec-11-enoylglycerol + Diphosphate in the cytosol. CDP-diacylglycerol synthetase (n-C18:1) (EC 2.7.7.41), encoded by IC58_RS14175.
- CDP-1,2-dioctadec-11-enoylglycerol + L-serine => CMP + H+ + phosphatidylserine (dioctadec-11-enoyl, n-C18:1) in the cytosol. Phosphatidylserine syntase (n-C18:1) (EC 2.7.8.8), encoded by IC58_RS02685.
- H+ + phosphatidylserine (dioctadec-11-enoyl, n-C18:1) => CO2 + phosphatidylethanolamine (dioctadec-11-enoyl, n-C18:1) in the cytosol. Phosphatidylserine decarboxylase (n-C18:1) (EC 4.1.1.65), encoded by IC58_RS02690.
- sn-Glycero-3-phosphocholine + H2O => Choline + Glycerol 3-phosphate + H+ in the cytosol. Glycerophosphodiester Phosphodiesterase (Glycerophosphocholine) (EC 3.1.4.2, 3.1.4.46), encoded by IC58_RS00985 or IC58_RS15500 or IC58_RS09615.
- sn-Glycero-3-phosphoethanolamine + H2O => Ethanolamine + Glycerol 3-phosphate + H+ in the cytosol. Glycerophosphodiester phosphodiesterase (Glycerophosphoethanolamine) (EC 3.1.4.46), encoded by IC58_RS00985 or IC58_RS09615 or IC58_RS15500.
- Glycerophosphoglycerol + H2O => Glycerol 3-phosphate + Glycerol + H+ in the cytosol. Glycerophosphodiester phosphodiesterase (Glycerophosphoglycerol) (EC 3.1.4.46), encoded by IC58_RS09615 or IC58_RS15500 or IC58_RS00985.
- 1,2-Dianteisoheptadecanoyl-sn-glycerol + ATP => ADP + H+ + 1,2-dianteisoheptadecanoyl-sn-glycerol 3-phosphate (14-methyl-hexadecanoyl, anteiso-C17) in the cytosol. anteisoheptadecanoyl-Diacylglycerol kinase (EC 2.7.1.107), encoded by IC58_RS02770.
- 1,2-Dianteisopentadecanoyl-sn-glycerol + ATP => ADP + H+ + 1,2-dianteisopentadecanoyl-sn-glycerol 3-phosphate (12-methyl-tetradecanoyl, anteiso-C15) in the cytosol. anteisopentadecanoyl-Diacylglycerol kinase (EC 2.7.1.107), encoded by IC58_RS02770.
- CTP + H+ + 1,2-dianteisopentadecanoyl-sn-glycerol 3-phosphate (12-methyl-tetradecanoyl, anteiso-C15) => CDP-1,2-dianteisopentadecanoylglycerol (12-methyl-tetradecanoyl, anteiso-C15) + Diphosphate in the cytosol. anteisopentadecanoyl-phosphatidate cytidylyltransferase (EC 2.7.7.41), encoded by IC58_RS14175.
- CDP-1,2-dianteisopentadecanoylglycerol (12-methyl-tetradecanoyl, anteiso-C15) + L-serine => CMP + H+ + Phosphatidylserine (12-methyl-tetradecanoyl, anteiso-C15) in the cytosol. anteisopentadecanoyl-CDPdiacylglycerol-serine O-phosphatidyltransferase (EC 2.7.8.8), encoded by IC58_RS02685.
- H+ + Phosphatidylserine (12-methyl-tetradecanoyl, anteiso-C15) => CO2 + Phosphatidylethanolamine (12-methyl-tetradecanoyl, anteiso-C15) in the cytosol. anteisopentadecanoyl-phosphatidylserine decarboxylase (EC 4.1.1.65), encoded by IC58_RS02690.
- 1,2-Diisoheptadecanoyl-sn-glycerol + ATP => ADP + H+ + 1,2-diisoheptadecanoyl-sn-glycerol 3-phosphate (15-methyl-hexadecanoyl, iso-C17) in the cytosol. isoheptadecanoyl-Diacylglycerol kinase (EC 2.7.1.107), encoded by IC58_RS02770.
- 1,2-Diisohexadecanoyl-sn-glycerol + ATP => ADP + H+ + 1,2-diisohexadecanoyl-sn-glycerol 3-phosphate (14-methyl-pentadecanoyl, iso-C16) in the cytosol. isohexadecanoyl-Diacylglycerol kinase (EC 2.7.1.107), encoded by IC58_RS02770.
- CTP + H+ + 1,2-diisohexadecanoyl-sn-glycerol 3-phosphate (14-methyl-pentadecanoyl, iso-C16) => CDP-1,2-diisohexadecanoylglycerol (14-methyl-pentadecanoyl, iso-C16) + Diphosphate in the cytosol. isohexadecanoyl-phosphatidate cytidylyltransferase (EC 2.7.7.41), encoded by IC58_RS14175.
- CDP-1,2-diisohexadecanoylglycerol (14-methyl-pentadecanoyl, iso-C16) + L-serine => CMP + H+ + Phosphatidylserine (14-methyl-pentadecanoyl, iso-C16) in the cytosol. isohexadecanoyl-CDPdiacylglycerol-serine O-phosphatidyltransferase (EC 2.7.8.8), encoded by IC58_RS02685.
- H+ + Phosphatidylserine (14-methyl-pentadecanoyl, iso-C16) => CO2 + Phosphatidylethanolamine (14-methyl-pentadecanoyl, iso-C16) in the cytosol. isohexadecanoyl-phosphatidylserine decarboxylase (EC 4.1.1.65), encoded by IC58_RS02690.
- 1,2-Diisopentadecanoyl-sn-glycerol + ATP => ADP + H+ + 1,2-diisopentadecanoyl-sn-glycerol 3-phosphate (13-methyl-tetradecanoyl, iso-C15) in the cytosol. isopentadecanoyl-Diacylglycerol kinase (EC 2.7.1.107), encoded by IC58_RS02770.
- CTP + H+ + 1,2-diisopentadecanoyl-sn-glycerol 3-phosphate (13-methyl-tetradecanoyl, iso-C15) => CDP-1,2-diisopentadecanoylglycerol (13-methyl-tetradecanoyl, iso-C15) + Diphosphate in the cytosol. isopentadecanoyl-phosphatidate cytidylyltransferase (EC 2.7.7.41), encoded by IC58_RS14175.
- CDP-1,2-diisopentadecanoylglycerol (13-methyl-tetradecanoyl, iso-C15) + L-serine => CMP + H+ + Phosphatidylserine (13-methyl-tetradecanoyl, iso-C15) in the cytosol. isopentadecanoyl-CDPdiacylglycerol-serine O-phosphatidyltransferase (EC 2.7.8.8), encoded by IC58_RS02685.
- H+ + Phosphatidylserine (13-methyl-tetradecanoyl, iso-C15) => CO2 + Phosphatidylethanolamine (13-methyl-tetradecanoyl, iso-C15) in the cytosol. isopentadecanoyl-phosphatidylserine decarboxylase (EC 4.1.1.65), encoded by IC58_RS02690.
- 1,2-Diisotetradecanoyl-sn-glycerol + ATP => ADP + H+ + 1,2-diisotetradecanoyl-sn-glycerol 3-phosphate (12-methyl-tridecanoyl, iso-C14) in the cytosol. isotetradecanoyl-Diacylglycerol kinase (EC 2.7.1.107), encoded by IC58_RS02770.
- CTP + H+ + 1,2-diisotetradecanoyl-sn-glycerol 3-phosphate (12-methyl-tridecanoyl, iso-C14) => CDP-1,2-diisotetradecanoylglycerol (12-methyl-tridecanoyl, iso-C14) + Diphosphate in the cytosol. isotetradecanoyl-phosphatidate cytidylyltransferase (EC 2.7.7.41), encoded by IC58_RS14175.
- CDP-1,2-diisotetradecanoylglycerol (12-methyl-tridecanoyl, iso-C14) + L-serine => CMP + H+ + Phosphatidylserine (12-methyl-tridecanoyl, iso-C14) in the cytosol. isotetradecanoyl-CDPdiacylglycerol-serine O-phosphatidyltransferase (EC 2.7.8.8), encoded by IC58_RS02685.
- H+ + Phosphatidylserine (12-methyl-tridecanoyl, iso-C14) => CO2 + Phosphatidylethanolamine (12-methyl-tridecanoyl, iso-C14) in the cytosol. isotetradecanoyl-phosphatidylserine decarboxylase (EC 4.1.1.65), encoded by IC58_RS02690.

Genes: IC58_RS01505, IC58_RS34775, IC58_RS39630, IC58_RS01995, IC58_RS13675, IC58_RS30075, IC58_RS02770, IC58_RS14175, IC58_RS14955, IC58_RS15340, IC58_RS13915, IC58_RS04790, IC58_RS08395, IC58_RS00985, IC58_RS15500, IC58_RS09615, IC58_RS15625, IC58_RS01310, IC58_RS17525, IC58_RS02690, IC58_RS02685